1807500.0 (lanl/friendlyNets): Porphyrin and chlorophyll metabolism
Organism: Branchiibius sp. NY16-3462-2
22 reactions and 14 genes.
The model file names no subsystems; reactions are grouped by the subsystem or pathway that their identifiers have in BiGG, VMH, KEGG or MetaCyc, so a group may be only a fragment of its pathway.

1. Uroporphyrinogen I carboxy-lyase (rxn03384_c0), EC 4.1.1.37
   UroporphyrinogenI + 4 H+ -> CoproporphyrinogenI + 4 CO2  (cytosol)
   Genes: KYH44100.1

2. ATP:cob(I)yrinic acid-a,c-diamide Cobeta-adenosyltransferase (rxn03535_c0), EC 2.5.1.17
   Cob(I)yrinate diamide + ATP + H+ -> Triphosphate + Adenosyl cobyrinate diamide  (cytosol)
   Genes: KYH45812.1

3. 5-aminolevulinate hydro-lyase (adding 5-aminolevulinate and cyclizing; porphobilinogen-forming) (rxn00029_c0), EC 4.2.1.24
   2 5-Aminolevulinate -> 2 H2O + H+ + Porphobilinogen  (cytosol)
   Genes: KYH46394.1

4. porphobilinogen:(4-[2-carboxyethyl]-3-[carboxymethyl]pyrrol-2-yl)methyltransferase (hydrolysing) (rxn00060_c0), EC 2.5.1.61, 4.3.1.8
   4 Porphobilinogen + H2O -> Hydroxymethylbilane + 4 NH3  (cytosol)
   Genes: KYH46224.1

5. Hydroxymethylbilane hydro-lyase(cyclizing) (rxn02264_c0), EC 4.2.1.75
   Hydroxymethylbilane <-> UroporphyrinogenIII + H2O  (cytosol)
   Genes: KYH46223.1 or KYH44717.1

6. Uroporphyrinogen-III carboxy-lyase (rxn02288_c0), EC 4.1.1.37
   4 H+ + UroporphyrinogenIII -> CoproporphyrinogenIII + 4 CO2  (cytosol)
   Genes: KYH44100.1

7. S-Adenosyl-L-methionine:uroporphyrin-III C-methyltransferase (rxn02774_c0), EC 1.3.1.76
   Precorrin 2 + NAD <-> Sirohydrochlorin + NADH + 2 H+  (cytosol)
   Genes: KYH43477.1

8. S-Adenosyl-L-methionine:uroporphyrin-III C-methyltransferase (rxn02056_c0), EC 4.99.1.4
   Siroheme + 2 H+ <-> Sirohydrochlorin + Fe2+  (cytosol)
   Genes: KYH43477.1 or KYH45483.1

9. protoheme ferro-lyase (protoporphyrin-forming) (rxn00224_c0), EC 4.99.1.1
   Protoporphyrin + Fe2+ <-> Heme + 2 H+  (cytosol)
   Genes: KYH45524.1 or KYH44941.1

10. protoheme IX farnesyltransferase (rxn05120_c0), EC 2.5.1.-
   Heme + H2O + Farnesyldiphosphate -> hemeO + PPi + H+  (cytosol)
   Genes: KYH44584.1

11. ATP:cobinamide Cobeta-adenosyltransferase (rxn05029_c0), EC 2.5.1.17
   Cobinamide + ATP + H+ -> Adenosyl cobinamide + Triphosphate  (cytosol)
   Genes: KYH45812.1

12. Adenosyl cobinamide kinase (rxn03536_c0), EC 2.7.1.156
   ATP + Adenosyl cobinamide -> Adenosyl cobinamide phosphate + ADP + H+  (cytosol)

13. Adenosyl cobinamide phosphate guanyltransferase (rxn03537_c0), EC 2.7.7.62
   GTP + Adenosyl cobinamide phosphate -> Adenosylcobinamide-GDP + PPi + H+  (cytosol)

14. Adenosylcobalamin 5'-phosphate synthase (rxn03538_c0), EC 2.7.8.26
   alpha-Ribazole + Adenosylcobinamide-GDP -> H+ + GMP + Calomide  (cytosol)

15. Protoporphyrinogen-IX:oxygen oxidoreductase (rxn02304_c0), EC 1.3.3.4
   2 ProtoporphyrinogenIX + 3 O2 -> 2 Protoporphyrin + 6 H2O  (cytosol)
   Genes: KYH44101.1

16. protoporphyrinogen oxidase (rxn20627_c0), EC 1.3.3.4
   3 O2 + ProtoporphyrinogenIX <-> 3 H2O2 + Protoporphyrin  (cytosol)
   Genes: KYH44101.1

17. ATP:cob(I)alamin Co-beta-adenosyltransferase (rxn01084_c0), EC 2.5.1.17
   Cbl + ATP -> Calomide + Triphosphate  (cytosol)
   Genes: KYH45812.1

18. Nicotinate-nucleotide:dimethylbenzimidazole phospho-D-ribosyltransferase (rxn02897_c0), EC 2.4.2.21
   Nicotinate ribonucleotide + Dimethylbenzimidazole -> H+ + Niacin + alpha-Ribazole 5'-phosphate  (cytosol)

19. alpha-ribazole 5-phosphate phosphatase (rxn03150_c0), EC 3.1.3.73
   alpha-Ribazole 5'-phosphate + H2O -> alpha-Ribazole + Phosphate  (cytosol)

20. 7(1)-hydroxychlorophyll-a:NAD+ oxidoreductase (rxn15939_c0), EC 1.1.1.294
   NAD + 7(1)-Hydroxychlorophyll a -> NADH + H+ + Chlorophyll b  (cytosol)

21. L-Glutamate:tRNA(Glu) ligase (AMP-forming) (rxn06937_c0), EC 6.1.1.17, 6.1.1.24
   tRNA-Glu + ATP + L-Glutamate -> L-Glutamyl-tRNA-Glu + PPi + AMP + H+  (cytosol)
   Genes: KYH43329.1 or KYH43329.1

22. L-glutamate-semialdehyde: NADP+ oxidoreductase(L-glutamyl-tRNA(Glu)-forming) (rxn06591_c0), EC 1.2.1.70
   NADPH + H+ + L-Glutamyl-tRNA-Glu <-> L-Glutamate1-semialdehyde + NADP + tRNA-Glu  (cytosol)
   Genes: KYH46225.1

Genes: KYH44100.1, KYH46224.1, KYH46223.1, KYH44717.1, KYH45812.1, KYH43329.1, KYH44584.1, KYH46394.1, KYH43477.1, KYH44101.1, KYH45483.1, KYH46225.1, KYH45524.1, KYH44941.1